ROS detoxification in Bacillus cereus Rock3 42
Subsystem of AGORA2 Bacillus cereus Rock3 42, a genome-scale metabolic model of Bacillus cereus Rock3 42, version 2.01. It holds 3 reactions and 22 genes.

reaction | equation | compartment | EC | gene rule | PMID
SPODM: Superoxide Dismutase | 2 proton + 2 superoxide -> Hydrogen peroxide + O2 | cytosol | 1.15.1.1 | (BCERE0021_RS26630 or BCERE0021_RS20655) or BCERE0021_RS07115 or BCERE0021_RS23965 | -
THIORDXi: hydrogen peroxide reductase (thioredoxin) | Hydrogen peroxide + Reduced thioredoxin -> 2 Water + Oxidized thioredoxin | cytosol | 1.11.1.7 | BCERE0021_RS01960 or WP_000842726.1 or BCERE0021_RS03625 or BCERE0021_RS10925 or WP_000634906.1 or WP_001053280.1 or BCERE0021_RS09595 or BCERE0021_RS24355 or BCERE0021_RS06845 or BCERE0021_RS21740 | -
r0010: Hydrogen-Peroxide:Hydrogen-Peroxide Oxidoreductase Ec:1.11.1.6 | 2 Hydrogen peroxide -> 2 Water + O2 | cytosol | 1.11.1.6 | (BCERE0021_RS05500 or WP_001069157.1 or WP_000829764.1 or WP_000500338.1 or WP_000504378.1 or BCERE0021_RS14020 or BCERE0021_RS04065 or BCERE0021_RS15345) or (BCERE0021_RS05500 or BCERE0021_RS14020 or WP_000504378.1 or WP_000500338.1 or WP_000829764.1 or WP_001069157.1 or BCERE0021_RS15345 or BCERE0021_RS04065) | -

Genes: BCERE0021_RS26630, BCERE0021_RS20655, BCERE0021_RS07115, BCERE0021_RS23965, BCERE0021_RS01960, WP_000842726.1, BCERE0021_RS03625, BCERE0021_RS10925, WP_000634906.1, WP_001053280.1, BCERE0021_RS09595, BCERE0021_RS24355, BCERE0021_RS06845, BCERE0021_RS21740, BCERE0021_RS05500, WP_001069157.1, WP_000829764.1, WP_000500338.1, WP_000504378.1, BCERE0021_RS14020, BCERE0021_RS04065, BCERE0021_RS15345